Path2Models BMID000000142097: Lysine biosynthesis
Organism: Sulfolobus acidocaldarius N8
13 reactions and 13 genes.
The model assigns no subsystems; reactions are grouped by the KEGG pathway of their KEGG reaction, so a group may be only a fragment of its pathway. Arrows are two-way because the pipeline did not curate directions.

1. ATP:L-aspartate 4-phosphotransferase (MNXR861_i), EC 2.7.2.4
   ATP + L-aspartate(1-) <=> 4-phosphonato-L-aspartic acid(2-) + ADP  (intracellular)
   Genes: SACN8_RS06755 [SacN8_06875]

2. L-Aspartate-4-semialdehyde:NADP+ oxidoreductase (phosphorylating) (MNXR832_i), EC 1.2.1.11
   H(+) + 4-phosphonato-L-aspartic acid(2-) + NADPH <=> L-aspartate 4-semialdehyde + NADP(+) + phosphate  (intracellular)
   Genes: asd [SacN8_06870]

3. L-Homoserine:NAD+ oxidoreductase (MNXR3044_i), EC 1.1.1.3
   H(+) + NADH(2-) + L-aspartate 4-semialdehyde <=> L-homoserine zwitterion + NAD(+)  (intracellular)
   Genes: SACN8_RS07805 [SacN8_07940]

4. L-homoserine:NADP+ oxidoreductase (MNXR3045_i), EC 1.1.1.3
   H(+) + L-aspartate 4-semialdehyde + NADPH <=> L-homoserine zwitterion + NADP(+)  (intracellular)
   Genes: SACN8_RS07805 [SacN8_07940]

5. LysW-gamma-L-alpha-aminoadipate 6-semialdehyde:NADP+ 6-oxidoreductase (phosphorylating) (MNXR19007_i), EC 1.2.1.-
   H(+) + LysW-gamma-L-alpha-aminoadipyl 6-phosphate + NADPH <=> 2 H(+) + LysW-gamma-L-alpha-aminoadipate 6-semialdehyde + NADP(+) + phosphate  (intracellular)
   Genes: argC [SacN8_03645]

6. LysW-gamma-L-lysine:2-oxoglutarate 6-aminotransferase (MNXR36672_i), EC 2.6.1.-
   H(+) + LysW-gamma-L-lysine + 2-oxoglutarate <=> LysW-gamma-L-alpha-aminoadipate 6-semialdehyde + L-glutamate  (intracellular)
   Genes: lysJ [SacN8_03670]

7. L-2-aminoadipate:2-oxoglutarate aminotransferase (MNXR30562_i), EC 2.6.1.39
   2-oxoglutarate + L-2-aminoadipate <=> 2-oxoadipate(2-) + L-glutamate  (intracellular)
   Genes: SACN8_RS07190 [SacN8_07320]

8. L-aspartate-4-semialdehyde hydro-lyase [adding pyruvate and cyclizing; (2S,4S)-4-hydroxy-2,3,4,5-tetrahydrodipicolinate-forming] (MNXR61396_i), EC 4.3.3.-, 4.3.3.7
   pyruvate + L-aspartate 4-semialdehyde <=> H(+) + H2O + (4S)-4-hydroxy-2,3,4,5-tetrahydro-(2S)-dipicolinate  (intracellular)
   Genes: SACN8_RS00775 [SacN8_00775]

9. LysW-gamma-L-lysine carboxypeptidase (MNXR19009_i)
   H(+) + LysW-gamma-L-lysine + H2O <=> alpha-Aminoadipate carrier protein LysW + L-lysinium(1+)  (intracellular)
   Genes: SACN8_RS03615 [SacN8_03675]

10. LysW:L-2-aminoadipate ligase (ADP-forming) (MNXR19005_i), EC 6.3.2.-
   alpha-Aminoadipate carrier protein LysW + L-2-aminoadipate + ATP <=> LysW-gamma-L-alpha-aminoadipate + ADP + phosphate  (intracellular)
   Genes: lysX [SacN8_03665] or lysX [SacN8_07870]

11. ATP:LysW-gamma-L-alpha-aminoadipate 6-phosphotransferase (MNXR19006_i), EC 2.7.2.-
   H(+) + LysW-gamma-L-alpha-aminoadipate + ATP <=> LysW-gamma-L-alpha-aminoadipyl 6-phosphate + ADP  (intracellular)
   Genes: SACN8_RS03590 [SacN8_03650]

12. N-Succinyl-LL-2,6-diaminoheptanedioate amidohydrolase (MNXR4792_i), EC 3.5.1.18
   succinate(2-) + (2S,6S)-2,6-diaminopimelic acid dizwitterion <=> N-(3-carboxylatopropionyl)-LL-2,6-diaminopimelate(2-) + H2O  (intracellular)
   Genes: SACN8_RS07845 [SacN8_07980] or SACN8_RS10090 [SacN8_10370]

13. 2-Hydroxybutane-1,2,4-tricarboxylate hydro-lyase (MNXR3441_i), EC 4.2.1.114, 4.2.1.36, 4.2.1.79
   H2O + but-1-ene-1,2,4-tricarboxylate <=> (2R)-homocitrate  (intracellular)
   Genes: acnA [SacN8_05920]